Dyadobacter_sp_SG02 (AuReMe/HoloInteract): chitin derivatives degradation
Organism: Dyadobacter sp. SG02
3 reactions and 7 genes.

- α-D-glucosamine 6-phosphate + H2O <-> β-D-fructofuranose 6-phosphate + ammonium in the cytosol. glucosamine-6-phosphate deaminase, encoded by (BMW93_RS12845) or (BMW93_RS09450) or (BMW93_RS19990) or (BMW93_RS07105).
- N-Acetyl-D-glucosamine + ATP -> N-acetyl-D-glucosamine 6-phosphate + H+ + ADP in the cytosol. N-acetylglucosamine kinase, encoded by BMW93_RS29290.
- H2O + N-acetyl-D-glucosamine 6-phosphate -> D-glucosamine 6-phosphate + acetate in the cytosol. N-acetylglucosamine-6-phosphate deacetylase, encoded by (BMW93_RS09660) or (BMW93_RS19995).

Genes: BMW93_RS12845, BMW93_RS09450, BMW93_RS19990, BMW93_RS07105, BMW93_RS29290, BMW93_RS09660, BMW93_RS19995